# Nucleotide metabolism - Curtobacterium sp. 458
KEGG pathway curb01232
Organism: Curtobacterium sp. 458 (Prokaryotes > Bacteria > Actinomycetota > Curtobacterium)
Projected from a reference pathway through KEGG orthologs, so not all of it need apply to this organism.
Only part of this genome's gene assignments is listed here.
Class: Pathway map

Adenine ribonucleotide biosynthesis, IMP => ADP,ATP (module M00049, complete in this genome):
1. IMP => N6-(1,2-Dicarboxyethyl)-AMP. Reaction R01135.
2. N6-(1,2-Dicarboxyethyl)-AMP => AMP. N6-(1,2-Dicarboxyethyl)-AMP <=> Fumarate + AMP (R01083, EC 4.3.2.2). Catalysed by adenylosuccinate lyase: purB (QPJ90_03015).
3. AMP <=> ADP. Reaction R00127 or R00333.
4. ADP <=> ATP. ATP + NDP <=> ADP + Nucleoside triphosphate (R00331, EC 2.7.4.6). Catalysed by nucleoside-diphosphate kinase: ndk (QPJ90_17280).

Deoxyribonucleotide biosynthesis, ADP/GDP/CDP/UDP => dATP/dGTP/dCTP/dUTP (module M00053, partly present):
1. ADP => dADP. Reaction R02017.
2. dADP <=> dATP. ATP + dADP <=> ADP + dATP (R01137, EC 2.7.4.6). Catalysed by nucleoside-diphosphate kinase: ndk.
3. New starting compound: GDP => dGDP. Reaction R02019.
4. dGDP <=> dGTP. ATP + dGDP <=> ADP + dGTP (R01857, EC 2.7.4.6). Catalysed by nucleoside-diphosphate kinase: ndk.
5. New starting compound: CDP => dCDP. Reaction R02024.
6. dCDP <=> dCTP. ATP + dCDP <=> ADP + dCTP (R02326, EC 2.7.4.6). Catalysed by nucleoside-diphosphate kinase: ndk.
7. New starting compound: UDP <=> dUDP. Reaction R02018.
8. dUDP <=> dUTP. ATP + dUDP <=> ADP + dUTP (R02331, EC 2.7.4.6). Catalysed by nucleoside-diphosphate kinase: ndk.

Pyrimidine deoxyribonucleotide biosynthesis, UDP => dTTP (module M00938, partly present):
1. UDP <=> dUDP. Reaction R02018.
2. dUDP <=> dUTP. Reaction R02331 (ndk), as in step 8 of module M00053.
3. dUTP => dUMP. dUTP + H2O <=> dUMP + Diphosphate (R02100, EC 3.6.1.23). Catalysed by dUTP diphosphatase: dut (QPJ90_14575).
4. dUMP => dTMP. Reaction R02101 or R06613.
5. dTMP => dTDP. ATP + dTMP <=> ADP + dTDP (R02094, EC 2.7.4.9). Catalysed by dTMP kinase: tmk (QPJ90_11060).
6. dTDP <=> dTTP. ATP + dTDP <=> ADP + dTTP (R02093, EC 2.7.4.6). Catalysed by nucleoside-diphosphate kinase: ndk.

Guanine ribonucleotide biosynthesis, IMP => GDP,GTP (module M00050, partly present):
1. IMP => Xanthosine 5'-phosphate. Reaction R01130.
2. Xanthosine 5'-phosphate => GMP. ATP + Xanthosine 5'-phosphate + Ammonia <=> AMP + Diphosphate + GMP (R01230, EC 6.3.5.2). Catalysed by GMP synthase (glutamine-hydrolysing): guaA (QPJ90_06520). Alternatively: ATP + Xanthosine 5'-phosphate + L-Glutamine + H2O <=> AMP + Diphosphate + GMP + L-Glutamate (R01231, EC 6.3.5.2). Catalysed by GMP synthase (glutamine-hydrolysing): guaA.
3. GMP <=> GDP. Reaction R00332.
4. GDP <=> GTP. ATP + GDP <=> ADP + GTP (R00330, EC 2.7.4.6). Catalysed by nucleoside-diphosphate kinase: ndk.

Pyrimidine ribonucleotide biosynthesis, UMP => UDP/UTP,CDP/CTP (module M00052, partly present):
1. UMP <=> UDP. ATP + UMP <=> ADP + UDP (R00158, EC 2.7.4.22). Catalysed by uridylate kinase: pyrH (QPJ90_12200).
2. UDP <=> UTP. ATP + UDP <=> ADP + UTP (R00156, EC 2.7.4.6). Catalysed by nucleoside-diphosphate kinase: ndk.
3. UTP => CTP. Reaction R00571 or R00573.
4. CTP <=> CDP. ATP + CDP <=> ADP + CTP (R00570, EC 2.7.4.6). Catalysed by nucleoside-diphosphate kinase: ndk.

Further reactions:
  Hypoxanthine => IMP. IMP + Diphosphate <=> Hypoxanthine + 5-Phospho-alpha-D-ribose 1-diphosphate (R01132, EC 2.4.2.8). Catalysed by hypoxanthine phosphoribosyltransferase: hpt (QPJ90_04250).
  Guanine => GMP. GMP + Diphosphate <=> Guanine + 5-Phospho-alpha-D-ribose 1-diphosphate (R01229, EC 2.4.2.8). Catalysed by hypoxanthine phosphoribosyltransferase: hpt.
  Uracil => UMP. UMP + Diphosphate <=> Uracil + 5-Phospho-alpha-D-ribose 1-diphosphate (R00966, EC 2.4.2.9). Catalysed by uracil phosphoribosyltransferase: upp (QPJ90_10495); pyrimidine operon attenuation protein / uracil phosphoribosyltransferase: pyrR (QPJ90_13020).
  CMP <=> CDP. ATP + CMP <=> ADP + CDP (R00512, EC 2.7.4.25). Catalysed by CMP/dCMP kinase: cmk (QPJ90_16795).
  dUMP => dUDP. ATP + dUMP <=> ADP + dUDP (R02098, EC 2.7.4.9). Catalysed by dTMP kinase: tmk.
  dCMP <=> dCDP. ATP + dCMP <=> ADP + dCDP (R01665, EC 2.7.4.25). Catalysed by CMP/dCMP kinase: cmk.
  dCTP => dUTP. dCTP + H2O <=> dUTP + Ammonia (R02325, EC 3.5.4.13). Catalysed by dCTP deaminase: dcd (QPJ90_02780).
  Xanthine => Xanthosine 5'-phosphate. Xanthosine 5'-phosphate + Diphosphate <=> Xanthine + 5-Phospho-alpha-D-ribose 1-diphosphate (R02142, EC 2.4.2.8). Catalysed by hypoxanthine phosphoribosyltransferase: hpt.
  dIDP <=> dITP. ATP + dIDP <=> ADP + dITP (R03530, EC 2.7.4.6). Catalysed by nucleoside-diphosphate kinase: ndk.
  IDP <=> ITP. ATP + IDP <=> ADP + ITP (R00722, EC 2.7.4.6). Catalysed by nucleoside-diphosphate kinase: ndk.

Modules complete in this genome:
  Adenine ribonucleotide biosynthesis, IMP => ADP,ATP (M00049)
